Nitrogen metabolism in Enterobacter sp. (strain 638)
Subsystem of Path2Models BMID000000141544, a genome-scale metabolic model of Enterobacter sp. (strain 638). It holds 18 reactions and 27 genes.
The model assigns no subsystems; reactions are grouped by the KEGG pathway of their KEGG reaction, so a group may be only a fragment of its pathway. Arrows are two-way because the pipeline did not curate directions.

1. L-Glutamate:ammonia ligase (ADP-forming), EC 6.3.1.2
   H(+) + L-glutamine zwitterion + ADP + phosphate <=> NH4(+) + ATP + L-glutamate  (intracellular)
   Genes: Ent638_4096 or Ent638_2007 or MetaCyc_GJC8_452_MONOMER

2. L-Glutamate:NADP+ oxidoreductase (transaminating), EC 1.4.1.13
   H(+) + 2-oxoglutarate + L-glutamine zwitterion + NADPH <=> NADP(+) + 2 L-glutamate  (intracellular)
   Genes: Ent638_3656 or Ent638_3657 or Ent638_1447 or Ent638_1685 or Ent638_1189

3. L-glutamate:NAD+ oxidoreductase (transaminating), EC 1.4.1.14
   H(+) + NADH(2-) + 2-oxoglutarate + L-glutamine zwitterion <=> NAD(+) + 2 L-glutamate  (intracellular)
   Genes: Ent638_3656 or Ent638_3657 or Ent638_1447 or Ent638_1685 or Ent638_1189

4. L-Glutamate:NADP+ oxidoreductase (deaminating), EC 1.4.1.13, 1.4.1.2, 1.4.1.3, 1.4.1.4
   H2O + NADP(+) + L-glutamate <=> H(+) + NH4(+) + 2-oxoglutarate + NADPH  (intracellular)
   Genes: Ent638_1685 or Ent638_1447 or Ent638_3656 or Ent638_3657 or MetaCyc_GJC8_1194_MONOMER

5. L-glutamate:NAD+ oxidoreductase (deaminating), EC 1.4.1.2, 1.4.1.3, 1.4.1.4
   H2O + NAD(+) + L-glutamate <=> H(+) + NADH(2-) + NH4(+) + 2-oxoglutarate  (intracellular)
   Genes: Ent638_1685 or Ent638_1447 or Ent638_3656 or Ent638_3657

6. NIRBD-RXN.c, EC 1.6.6.-, 1.7.1.4
   5 H(+) + 3 NADH(2-) + nitrite <=> NH4(+) + 2 H2O + 3 NAD(+)  (intracellular)
   Genes: Ent638_2322 or Ent638_3793 or Ent638_3794

7. nitrite:NAD+ oxidoreductase, EC 1.17.3.2, 1.7.1.1, 1.7.1.2
   H(+) + NADH(2-) + nitrate <=> nitrite + H2O + NAD(+)  (intracellular)
   Genes: Ent638_2062 or Ent638_2063 or Ent638_2064 or Ent638_2065 or Ent638_2312 or Ent638_2313 or Ent638_2314 or Ent638_2315 or Ent638_2321

8. nitrite:acceptor oxidoreductase, EC 1.7.99.4
   nitrite + H2O + an oxidized electron acceptor <=> nitrate + AH2  (intracellular)
   Genes: Ent638_2062 or Ent638_2063 or Ent638_2064 or Ent638_2065 or Ent638_2312 or Ent638_2313 or Ent638_2314 or Ent638_2315 or Ent638_2321

9. nitrite:ferredoxin oxidoreductase, EC 1.7.7.2
   nitrite + 2 oxidized ferredoxin + H2O <=> 2 reduced ferredoxin + nitrate  (intracellular)
   Genes: Ent638_2062 or Ent638_2063 or Ent638_2064 or Ent638_2065 or Ent638_2312 or Ent638_2313 or Ent638_2314 or Ent638_2315 or Ent638_2321

10. reduced ferredoxin:dinitrogen oxidoreductase (ATP-hydrolysing), EC 1.18.6.1
   8 H(+) + 8 reduced ferredoxin + 16 H2O + 16 ATP + dinitrogen <=> 2 NH4(+) + 8 oxidized ferredoxin + 16 ADP + 16 phosphate + H2  (intracellular)
   Genes: Ent638_1199

11. Ammonia:ferredoxin oxidoreductase, EC 1.7.7.1
   7 H(+) + nitrite + 6 reduced ferredoxin <=> NH4(+) + 6 oxidized ferredoxin + 2 H2O  (intracellular)
   Genes: Ent638_2322 or Ent638_3793 or Ent638_3794

12. Nitrite reductase (NAD(P)H), EC 1.7.1.4
   5 H(+) + nitrite + 3 NADPH <=> NH4(+) + 2 H2O + 3 NADP(+)  (intracellular)
   Genes: Ent638_2322 or Ent638_3793 or Ent638_3794

13. nitrite:NADP+ oxidoreductase, EC 1.7.1.1, 1.7.1.2, 1.7.1.3
   H(+) + nitrate + NADPH <=> nitrite + H2O + NADP(+)  (intracellular)
   Genes: Ent638_2062 or Ent638_2063 or Ent638_2064 or Ent638_2065 or Ent638_2312 or Ent638_2313 or Ent638_2314 or Ent638_2315 or Ent638_2321

14. ammonia:ferricytochrome-c oxidoreductase, EC 1.7.2.2
   6 H(+) + nitrite + 6 ferrocytochrome c <=> NH4(+) + 2 H2O + 6 ferricytochrome c  (intracellular)
   Genes: Ent638_2322 or Ent638_3793 or Ent638_3794

15. Reduced flavodoxin:dinitrogen oxidoreductase (ATP-hydrolysing), EC 1.19.6.1
   H2O + ATP + 6 a reduced flavodoxin + dinitrogen <=> 2 NH4(+) + 6 an oxidized flavodoxin + ADP + phosphate  (intracellular)
   Genes: Ent638_1199

16. Carbon-dioxide:ammonia ligase (ADP-forming,carbamate-phosphorylating), EC 6.3.4.16
   3 H(+) + carbamoyl phosphate(2-) + 2 ADP + phosphate <=> CO(2) + NH4(+) + H2O + 2 ATP  (intracellular)
   Genes: Ent638_0451 or Ent638_3141

17. carbonate hydro-lyase (carbon-dioxide-forming), EC 1.6.5.4, 4.2.1.1
   H(+) + bicarbonate <=> CO(2) + H2O  (intracellular)
   Genes: Ent638_0674 or Ent638_1781 or Ent638_3698

18. ATP:carbamate phosphotransferase, EC 2.7.2.2, 6.3.4.16
   ATP + carbamate <=> carbamoyl phosphate(2-) + ADP  (intracellular)
   Genes: Ent638_0451 or Ent638_3141

Genes: Ent638_3656, Ent638_3657, Ent638_1447, Ent638_1685, Ent638_1189, MetaCyc_GJC8_1194_MONOMER, Ent638_4096, Ent638_2007, MetaCyc_GJC8_452_MONOMER, Ent638_2062, Ent638_2063, Ent638_2064, Ent638_2065, Ent638_2312, Ent638_2313, Ent638_2314, Ent638_2315, Ent638_2321, Ent638_2322, Ent638_3793, Ent638_3794, Ent638_0674, Ent638_1781, Ent638_3698, Ent638_0451, Ent638_3141, Ent638_1199